# Chloroalkane and chloroalkene degradation - Alteromonas australica DE170
KEGG pathway aaus00625
Organism: Alteromonas australica DE170 (Prokaryotes > Bacteria > other Gammaproteobacteria > Alteromonas)
Projected from a reference pathway through KEGG orthologs, so not all of it need apply to this organism.
Class: Metabolism > Xenobiotics biodegradation and metabolism

[Reactions]
  1,2-Dichloroethane => 2-Chloroethanol. 1,2-Dichloroethane + H2O <=> 2-Chloroethanol + Hydrochloric acid (R05284, EC 3.8.1.5). Catalysed by haloalkane dehalogenase: EP12_08760.
  Chloroacetaldehyde => Chloroacetic acid. Chloroacetaldehyde + NAD+ + H2O <=> Chloroacetic acid + NADH + H+ (R05286, EC 1.2.1.3). Catalysed by aldehyde dehydrogenase (NAD+): EP12_02740.
  Chloroacetic acid => Glycolate. Chloroacetic acid + H2O <=> Glycolate + Hydrochloric acid (R05287, EC 3.8.1.2). Catalysed by 2-haloacid dehalogenase: EP12_01785, EP12_08685.
  trans-1,3-Dichloropropene => trans-3-Chloro-2-propene-1-ol. trans-1,3-Dichloropropene + H2O <=> trans-3-Chloro-2-propene-1-ol + Hydrochloric acid (R05367, EC 3.8.1.5). Catalysed by haloalkane dehalogenase: EP12_08760.
  trans-3-Chloro-2-propene-1-ol => trans-3-Chloroallyl aldehyde. trans-3-Chloro-2-propene-1-ol + NAD+ <=> trans-3-Chloroallyl aldehyde + NADH + H+ (R05233, EC 1.1.1.1). Catalysed by S-(hydroxymethyl)glutathione dehydrogenase / alcohol dehydrogenase: EP12_15335.
  trans-3-Chloroallyl aldehyde => trans-3-Chloroacrylic acid. trans-3-Chloroallyl aldehyde + H2O <=> trans-3-Chloroacrylic acid + 2 H+ (R05237, EC 1.2.1.3). Catalysed by aldehyde dehydrogenase (NAD+): EP12_02740.
  cis-1,3-Dichloropropene => cis-3-Chloro-2-propene-1-ol. cis-1,3-Dichloropropene + H2O <=> cis-3-Chloro-2-propene-1-ol + Hydrochloric acid (R05368, EC 3.8.1.5). Catalysed by haloalkane dehalogenase: EP12_08760.
  cis-3-Chloro-2-propene-1-ol => cis-3-Chloroallyl aldehyde. cis-3-Chloro-2-propene-1-ol + NAD+ <=> cis-3-Chloroallyl aldehyde + NADH + H+ (R05234, EC 1.1.1.1). Catalysed by S-(hydroxymethyl)glutathione dehydrogenase / alcohol dehydrogenase: EP12_15335.
  cis-3-Chloroallyl aldehyde => cis-3-Chloroacrylic acid. cis-3-Chloroallyl aldehyde + H2O <=> cis-3-Chloroacrylic acid + 2 H+ (R05238, EC 1.2.1.3). Catalysed by aldehyde dehydrogenase (NAD+): EP12_02740.
